4-hydroxybenzoate biosynthesis I (eukaryotes) in an organism or community that the file does not name
Subsystem of 376_genome (pavan-kumar-s/community_modelling), a genome-scale metabolic model of an organism or community that the file does not name. It holds 9 reactions and 2 genes.

1. L-Tryptophan:2-oxoglutarate aminotransferase (rxn00483_c0), EC 2.6.1.1, 2.6.1.57, 2.6.1.27
   2-Oxoglutarate + L-Tryptophan <-> L-Glutamate + Indolepyruvate  (cytosol)
   Genes: NODE_1_1491971_1493128
   KEGG R00684; MetaNetX MNXR104947

2. 5-Hydroxy-L-tryptophan:2-oxoglutarate aminotransferase (rxn01947_c0), EC 2.6.1.1, 2.6.1.57, 2.6.1.27
   2-Oxoglutarate + 5-Hydroxy-L-tryptophan <-> L-Glutamate + 5-Hydroxyindolepyruvate  (cytosol)
   Genes: NODE_1_1491971_1493128
   MetaNetX MNXR107675

3. Indolelactate:NAD+ oxidoreductase (rxn01447_c0), EC 1.1.1.110, 1.1.1.222
   NAD + Indolelactate <-> H+ + NADH + Indolepyruvate  (cytosol)
   Genes: NODE_5_400115_399150
   KEGG R01971; MetaNetX MNXR107253

4. Phenyllactate:NAD+ oxidoreductase (rxn00997_c0), EC 1.1.1.110, 1.1.1.222
   NAD + PLCT <-> H+ + NADH + Phenylpyruvate  (cytosol)
   Genes: NODE_5_400115_399150
   MetaNetX MNXR106955

5. Phenyllactate:NADP+ oxidoreductase (rxn00998_c0), EC 1.1.1.110, 1.1.1.222
   NADP + PLCT <-> H+ + NADPH + Phenylpyruvate  (cytosol)
   Genes: NODE_5_400115_399150
   MetaNetX MNXR106956

6. 4-hydroxyphenyllactate:NAD+ oxidoreductase (rxn02392_c0), EC 1.1.1.110, 1.1.1.222
   NAD + HPL <-> H+ + NADH + p-hydroxyphenylpyruvate  (cytosol)
   Genes: NODE_5_400115_399150
   KEGG R03336; MetaNetX MNXR94842

7. (R)-3-(4-hydroxyphenyl)lactate:NAD+ 2-oxidoreductase (rxn02393_c0), EC 1.1.1.110, 1.1.1.222
   NAD + (R)-3-(4-Hydroxyphenyl)lactate <-> H+ + NADH + p-hydroxyphenylpyruvate  (cytosol)
   Genes: NODE_5_400115_399150
   KEGG R03337; MetaNetX MNXR108103

8. 4-Hydroxyphenyllactate:NADP+ oxidoreductase (rxn02394_c0), EC 1.1.1.110, 1.1.1.222
   NADP + HPL <-> H+ + NADPH + p-hydroxyphenylpyruvate  (cytosol)
   Genes: NODE_5_400115_399150
   KEGG R03338; MetaNetX MNXR108104

9. (R)-3-(4-hydroxyphenyl)lactate:NADP+ 2-oxidoreductase (rxn02395_c0), EC 1.1.1.110, 1.1.1.222
   NADP + (R)-3-(4-Hydroxyphenyl)lactate <-> H+ + NADPH + p-hydroxyphenylpyruvate  (cytosol)
   Genes: NODE_5_400115_399150
   KEGG R03339; MetaNetX MNXR108105

Genes: NODE_1_1491971_1493128, NODE_5_400115_399150